S-adenosyl-L-methionine cycle II in an organism or community that the file does not name
Subsystem of filtered-Reactions.tbl (DriesClose/Validation-PaRMMoSaHN), a genome-scale metabolic model of an organism or community that the file does not name. It holds 4 reactions and 2 genes.

reaction | equation | compartment | EC | gene rule | PMID
5-Methyltetrahydropteroyltri-L-glutamate:L-homocysteine S-methyltransferase | Homocysteine + 5-Methyltetrahydropteroyltri-L-glutamate => L-Methionine + Tetrahydropteroyltri-L-glutamate | cytosol | 2.1.1.14 | KDHFCO_06390 | -
ATP:L-methionine S-adenosyltransferase | H2O + ATP + L-Methionine => PPi + Phosphate + H+ + S-Adenosyl-L-methionine | cytosol | 2.5.1.6, 2.4.2.13 | KDHFCO_11180 | -
5-methyltetrahydropteroyltri-L-glutamate:L-selenohomocysteine Se-methyltransferase | 5-Methyltetrahydropteroyltri-L-glutamate + Selenohomocysteine <=> Tetrahydropteroyltri-L-glutamate + Selenomethionine | cytosol | 2.1.1.14 | KDHFCO_06390 | -
ATP:L-selenomethione S-adenosyltransferase | H2O + ATP + Selenomethionine => PPi + Phosphate + H+ + Se-Adenosylselenomethionine | cytosol | 2.5.1.6, 2.4.2.13 | KDHFCO_11180 | -